Nucleotide metabolism in Homo sapiens
Subsystem of RPMI_8226 (SysBioChalmers/EnzymeConstrained_humanModels), a genome-scale metabolic model of Homo sapiens. It holds 109 reactions and 142 genes.

reaction | equation | compartment | EC | gene rule | PMID
HMR_3965 | dUDP + H2O → dUMP + H+ + Pi | cytosol | 3.6.1.23 | DUT | -
HMR_3968 | ADP + dUDP ⇌ ATP + dUMP | cytosol | 2.7.4.9 | DTYMK | -
HMR_3966: Nucleoside-Triphosphate Diphosphatase | ATP + H2O → AMP + H+ + PPi | mitochondria | 3.6.1.19 | ITPA | -
HMR_3967 | CDP + GDP ⇌ CMP + GTP | cytosol | 2.7.4.14 | CMPK1 | -
HMR_3999 | ADP + H2O → AMP + H+ + Pi | extracellular | 3.6.1.5 | ENTPD1 or ENTPD8 | 11278936
HMR_4024 | ADP + CDP ⇌ ATP + CMP | cytosol | 2.7.4.14, 2.7.4.25 | CMPK1 | 10462544, 11912132, 132087, 7581800, 8867780
HMR_4026 | ADP + CDP ⇌ ATP + CMP | mitochondria | 2.7.4.14 | CMPK2 | 10462544, 11912132, 132087, 7581800, 8867780
HMR_4054 | ATP + thymidine → ADP + dTMP + H+ | cytosol | 2.7.1.21 | TK1 | 1063125, 14519855, 3457791
HMR_4061 | H2O + UTP → H+ + Pi + UDP | extracellular | 3.6.1.39, 3.6.1.5 | ENTPD1 or ENTPD8 | 15652174, 16752921, 17095758
HMR_4083 | adenosine + ATP → ADP + AMP + H+ | mitochondria | - | ADK or DCK | -
HMR_4136 | GTP + H2O → GDP + H+ + Pi | extracellular | 3.6.5.1, 3.6.5.2, 3.6.5.3, 3.6.5.4, 3.6.5.5, 3.6.5.6 | ENTPD2 or DNM2 or DNM1L or EEF1A2 or DNM1 or ENTPD1 or EFL1 or EEF1A1 or GFM2 or EEF2 or GFM1 or CANT1 or TUFM or ENTPD5 or ENTPD8 or ENTPD4 or ENTPD6 | 15652174, 16752921, 17095758
HMR_4180 | ATP + cytidine → ADP + CMP + H+ | cytosol | 2.7.1.48 | UCK1 or UCK2 or UCKL1 | 132087, 64250
HMR_4185 | ATP + H+ + sulfate → adenylyl sulfate + PPi | cytosol | 2.7.7.4 | PAPSS1 | 10679223
HMR_4186 | adenylyl sulfate + ATP → ADP + H+ + PAPS | cytosol | 2.7.1.25 | PAPSS1 | 10679223, 11931637
HMR_4342 | H2O + IDP → H+ + IMP + Pi | extracellular | 3.6.1.5, 3.6.1.6 | ENTPD2 or ENTPD1 or CANT1 or ENTPD5 or ENTPD8 or ENTPD4 or ENTPD6 | 15652174, 16752921, 17095758
HMR_4483 | ATP + thymidine → ADP + dTMP + H+ | mitochondria | 2.7.1.21 | TK2 | 1063125, 14519855, 3457791
HMR_4516 | dCDP + H2O → dCMP + H+ + Pi | cytosol | 3.6.1.12 | DCTPP1 | 6121703
HMR_4507 | dCMP + H2O → dUMP + NH3 | cytosol | 3.5.4.12 | DCTD | 8448179
HMR_8450 | dCDP + dGDP ⇌ dCMP + dGTP | cytosol | 2.7.4.14 | CMPK1 | -
HMR_8452 | 2 dCDP ⇌ dCMP + dCTP | cytosol | 2.7.4.14 | CMPK1 | -
HMR_8454 | dADP + dCDP ⇌ dATP + dCMP | cytosol | 2.7.4.14 | CMPK1 | -
HMR_7160 | 0.3 dATP + 0.2 dCTP + 0.2 dGTP + 0.3 dTTP → DNA + PPi | cytosol | 2.7.7.7 | (POLE4 and POLE3) or (POLD1 and POLD3 and POLD2 and POLD4) or (POLA2 and POLA1) or (POLA2 and POLD1 and POLD3 and POLE2 and POLA1 and POLD2 and POLE4 and POLE3 and POLD4 and POLE) or REV3L or POLQ or POLB or POLI or RFC5 or TENT4A or POLK or POLM or MYBBP1A or POLG or POLL or POLH or POLG2 | -
HMR_7163 | DNA + H2O → 0.3 dAMP + 0.2 dCMP + 0.2 dGMP + 0.3 dTMP | cytosol | 3.1.11.2 | (RAD1 and RAD9A) or ENSG00000164053 or TREX2 or TREX1 | -
HMR_8456 | dCDP + UDP ⇌ dCMP + UTP | cytosol | 2.7.4.14 | CMPK1 | -
HMR_8463 | CDP + dCDP ⇌ CTP + dCMP | cytosol | 2.7.4.14 | CMPK1 | -
HMR_7161 | 0.18 ATP + 0.3 CTP + 0.34 GTP + 0.18 UTP → PPi + RNA | cytosol | 2.7.7.6, 2.7.7.19, 2.7.7.52 | (POLR3G or POLR3GL) and (PAPOLA or PAPOLG or TENT2) and (TUT7 or TUT4 or TUT1) and (ENSG00000181222 or ENSG00000284832) and (POLR3E or ENSG00000284282) and (POLR1H or ENSG00000206502 or ENSG00000224859 or ENSG00000233795 or ENSG00000235176 or ENSG00000235443 or ENSG00000236808 or ENSG00000236949) and POLR2J and POLR3B and POLR2B and POLR1A and POLR2E and POLRMT and POLR2F and POLR3H and POLR2C and POLR2I and MTPAP and POLR1B and POLR3F and POLR1E and POLR2D and POLR2K and POLR3A and POLR3K and POLR2H and POLR2G and POLR3D and POLR1C and POLR2L and POLR3C and ENSG00000186184 | -
HMR_7164 | H2O + RNA → 0.18 AMP + 0.3 CMP + 0.34 GMP + 0.18 UMP | cytosol | 3.1.11.2 | (RAD1 and RAD9A) or ENSG00000164053 or TREX2 or TREX1 | -
HMR_7863 | CDP + UDP ⇌ CTP + UMP | cytosol | 2.7.4.14 | CMPK1 | -
HMR_8465 | 2 CDP ⇌ CMP + CTP | cytosol | 2.7.4.14 | CMPK1 | -
HMR_7865 | 2 UDP ⇌ UMP + UTP | cytosol | 2.7.4.14 | CMPK1 | -
HMR_7867 | GDP + UDP ⇌ GTP + UMP | cytosol | 2.7.4.14 | CMPK1 | -
HMR_7869 | dADP + UDP ⇌ dATP + UMP | cytosol | 2.7.4.14 | CMPK1 | -
HMR_8469 | CDP + dADP ⇌ CMP + dATP | cytosol | 2.7.4.14 | CMPK1 | -
HMR_7871 | dCDP + UDP ⇌ dCTP + UMP | cytosol | 2.7.4.14 | CMPK1 | -
HMR_8471 | CDP + dCDP ⇌ CMP + dCTP | cytosol | 2.7.4.14 | CMPK1 | -
HMR_7873 | dGDP + UDP ⇌ dGTP + UMP | cytosol | 2.7.4.14 | CMPK1 | -
HMR_8448 | CDP + dGDP ⇌ CMP + dGTP | cytosol | 2.7.4.14 | CMPK1 | -
HMR_8467 | CDP + UDP ⇌ CMP + UTP | cytosol | 2.7.4.14 | CMPK1 | -
HMR_4601 | ATP + deoxyguanosine → ADP + dGMP + H+ | mitochondria | 2.7.1.113 | DGUOK | 15748706
HMR_4633 | ATP + deoxyadenosine → ADP + dAMP + H+ | cytosol | 2.7.1.76 | ADA | 11812127, 202960
HMR_4680 | 2-deoxy-D-ribose-1-phosphate + uracil ⇌ deoxyuridine + Pi | cytosol | 2.4.2.3 | UPP1 | 14038100, 14156740, 6198074, 7838140
HMR_4641 | ATP + deoxyuridine → ADP + dUMP + H+ | cytosol | 2.7.1.21 | TK1 | 1063125, 16630572, 3457791
HMR_4806 | 10-formyl-THF + GAR → H+ + N-formyl-GAR + THF | cytosol | 2.1.2.2 | GART | 11381136, 4084560, 9265631
HMR_7162 | 0.18 ADP + 0.3 CDP + 0.34 GDP + 0.18 UDP → Pi + RNA | cytosol | 2.7.7.8 | (POLR3G or POLR3GL) and (PAPOLA or PAPOLG or TENT2) and (TUT7 or TUT4 or TUT1) and (ENSG00000181222 or ENSG00000284832) and (POLR3E or ENSG00000284282) and (POLR1H or ENSG00000206502 or ENSG00000224859 or ENSG00000233795 or ENSG00000235176 or ENSG00000235443 or ENSG00000236808 or ENSG00000236949) and POLR2J and POLR3B and POLR2B and POLR1A and POLR2E and POLRMT and POLR2F and POLR3H and POLR2C and POLR2I and MTPAP and POLR1B and POLR3F and POLR1E and POLR2D and POLR2K and POLR3A and POLR3K and POLR2H and POLR2G and POLR3D and POLR1C and POLR2L and POLR3C and ENSG00000186184 | -
HMR_7713 | AMP + H2O → adenosine + Pi | lysosome | 3.1.3.5 | NT5C2 or NT5C3A or NT5C or NT5C3B or NT5M | -
HMR_7716 | H2O + UMP → Pi + uridine | lysosome | 3.1.3.5 | NT5C2 or NT5C3A or NT5C or NT5C3B or NT5M | -
HMR_7721 | CMP + H2O → cytidine + Pi | lysosome | 3.1.3.5 | NT5C2 or NT5C3A or NT5C or NT5C3B or NT5M | -
HMR_7725 | dTMP + H2O → Pi + thymidine | lysosome | 3.1.3.- | NT5C2 or NT5C3A or NT5C or NT5C3B or NT5M | -
HMR_7728 | GMP + H2O → guanosine + Pi | lysosome | 3.1.3.5 | NT5C2 or NT5C3A or NT5C or NT5C3B or NT5M | -
HMR_7801 | ADP + GDP ⇌ AMP + GTP | mitochondria | 2.7.4.10 | AK3 | -
HMR_7866 | 2 UDP ⇌ UMP + UTP | nucleus | 2.7.4.14 | CMPK1 | -
HMR_7864 | CDP + UDP ⇌ CTP + UMP | nucleus | 2.7.4.14 | CMPK1 | -
HMR_7885 | ADP + CTP ⇌ ATP + CDP | nucleus | 2.7.4.6 | NME1-NME2 or NME1 or NME2 | -
HMR_8449 | CDP + dGDP ⇌ CMP + dGTP | nucleus | 2.7.4.14 | CMPK1 | -
HMR_7874 | dGDP + UDP ⇌ dGTP + UMP | nucleus | 2.7.4.14 | CMPK1 | -
HMR_7888 | ADP + dGTP ⇌ ATP + dGDP | nucleus | 2.7.4.6 | NME1-NME2 or NME1 or NME2 | -
HMR_8451 | dCDP + dGDP ⇌ dCMP + dGTP | nucleus | 2.7.4.14 | CMPK1 | -
HMR_8453 | 2 dCDP ⇌ dCMP + dCTP | nucleus | 2.7.4.14 | CMPK1 | -
HMR_8455 | dADP + dCDP ⇌ dATP + dCMP | nucleus | 2.7.4.14 | CMPK1 | -
HMR_7870 | dADP + UDP ⇌ dATP + UMP | nucleus | 2.7.4.14 | CMPK1 | -
HMR_7892 | ADP + dATP ⇌ ATP + dADP | nucleus | 2.7.4.6 | NME1-NME2 or NME1 or NME2 | -
HMR_8470 | CDP + dADP ⇌ CMP + dATP | nucleus | 2.7.4.14 | CMPK1 | -
HMR_7868 | GDP + UDP ⇌ GTP + UMP | nucleus | 2.7.4.14 | CMPK1 | -
HMR_7872 | dCDP + UDP ⇌ dCTP + UMP | nucleus | 2.7.4.14 | CMPK1 | -
HMR_7891 | ADP + dCTP ⇌ ATP + dCDP | nucleus | 2.7.4.6 | NME1-NME2 or NME1 or NME2 | -
HMR_8457 | dCDP + UDP ⇌ dCMP + UTP | nucleus | 2.7.4.14 | CMPK1 | -
HMR_8459 | ADP + dCDP ⇌ ATP + dCMP | nucleus | 2.7.4.14 | CMPK1 | -
HMR_8460 | CDP + dCDP ⇌ CTP + dCMP | nucleus | 2.7.4.14 | CMPK1 | -
HMR_8466 | 2 CDP ⇌ CMP + CTP | nucleus | 2.7.4.14 | CMPK1 | -
HMR_8462 | dCDP + GDP ⇌ dCMP + GTP | nucleus | 2.7.4.14 | CMPK1 | -
HMR_8478 | ADP + dCMP + H+ ⇌ ATP + deoxycytidine | nucleus | 2.7.1.74 | DCK | -
HMR_8479 | dCMP + H+ + UDP ⇌ deoxycytidine + UTP | nucleus | 2.7.1.74 | DCK | -
HMR_7884 | ADP + UTP ⇌ ATP + UDP | nucleus | 2.7.4.6 | NME1-NME2 or NME1 or NME2 | -
HMR_8468 | CDP + UDP ⇌ CMP + UTP | nucleus | 2.7.4.14 | CMPK1 | -
HMR_8472 | CDP + dCDP ⇌ CMP + dCTP | nucleus | 2.7.4.14 | CMPK1 | -
HMR_7876 | ADP + UDP ⇌ ATP + UMP | nucleus | 2.7.4.14 | CMPK1 | -
HMR_8458 | ADP + CDP ⇌ ATP + CMP | nucleus | 2.7.4.14 | CMPK1 | -
HMR_8464 | CDP + GDP ⇌ CMP + GTP | nucleus | 2.7.4.14 | CMPK1 | -
HMR_7875 | ADP + UDP ⇌ ATP + UMP | mitochondria | 2.7.4.14 | CMPK2 | -
HMR_7717 | H2O + UMP → Pi + uridine | mitochondria | - | NT5C2 or NT5C3A or NT5C or NT5C3B or NT5M | -
HMR_7878 | ADP + dITP ⇌ ATP + dIDP | cytosol | 2.7.4.6 | NME1-NME2 or NME3 or NME4 or NME7 or NME6 or NME1 or NME2 | -
HMR_7879 | dITP + H2O → dIMP + H+ + PPi | cytosol | 3.6.1.19 | ITPA | -
HMR_7880 | dIMP + H2O → deoxyinosine + Pi | cytosol | 3.1.3.- | NT5C | -
HMR_7881 | ADP + dITP ⇌ ATP + dIDP | nucleus | 2.7.4.6 | NME1-NME2 or NME1 or NME2 | -
HMR_7882 | ADP + GTP ⇌ ATP + GDP | nucleus | 2.7.4.6 | NME1-NME2 or NME1 or NME2 | -
HMR_7883 | ADP + UTP ⇌ ATP + UDP | mitochondria | 2.7.4.6 | NME1-NME2 or NME3 or NME4 or NME7 or AK9 or NME6 or NME1 or NME2 | -
HMR_7886 | ADP + dTTP ⇌ ATP + dTDP | mitochondria | 2.7.4.6 | NME1-NME2 or NME3 or NME4 or NME7 or AK9 or NME6 or NME1 or NME2 | -
HMR_7887 | ADP + dTTP ⇌ ATP + dTDP | nucleus | 2.7.4.6 | NME1-NME2 or NME1 or NME2 | -
HMR_7889 | ADP + dUTP ⇌ ATP + dUDP | nucleus | 2.7.4.6 | NME1-NME2 or NME1 or NME2 | -
HMR_7890 | ADP + dCTP ⇌ ATP + dCDP | mitochondria | 2.7.4.6 | NME1-NME2 or NME3 or NME4 or NME7 or AK9 or NME6 or NME1 or NME2 | -
HMR_7893 | ADP + ITP ⇌ ATP + IDP | nucleus | 2.7.4.6 | NME1-NME2 or NME1 or NME2 | -
HMR_8083 | cGMP + H2O → GMP + H+ | nucleus | 3.1.4.35 | PDE4A or PDE8A or PDE4D or PDE1B or IL18BP or PDE5A or PDE3B or PDE6D or PDE9A or PDE3A or PDE4B or PDE7A | -
HMR_8085 | cGMP + H2O → GMP + H+ | Golgi apparatus | 3.1.4.17 | PDE4A or PDE8A or PDE4D or PDE1B or IL18BP or PDE5A or PDE3B or PDE6D or PDE9A or PDE3A or PDE4B or PDE7A | -
HMR_8087 | cAMP + H2O → AMP + H+ | Golgi apparatus | 3.1.4.17 | PDE4A or PDE8A or PDE4D or PDE1B or IL18BP or PDE5A or PDE3B or PDE6D or PDE9A or PDE3A or PDE4B or PDE7A | -
HMR_8443 | ADP-glucose + H2O → AMP + glucose-1-phosphate + 2 H+ | cytosol | 3.6.1.13 | NUDT5 or ADPRM or NUDT9 | -
HMR_8444 | ADP-mannose + H2O → AMP + 2 H+ + mannose-1-phosphate | cytosol | 3.6.1.13 | NUDT5 or ADPRM or NUDT9 | -
HMR_8473 | deoxyadenosine + H2O → deoxyinosine + NH3 | extracellular | 3.5.4.4 | ADA | -
HMR_8474 | ATP + 2 H2O → AMP + 2 H+ + 2 Pi | extracellular | 3.6.1.5, 3.6.1.6, 3.6.1.42 | ENTPD2 or ENTPD1 or CANT1 or ENTPD5 or ENTPD8 or ENTPD4 or ENTPD6 | -
HMR_8477 | ADP + dCMP + H+ ⇌ ATP + deoxycytidine | mitochondria | - | DCK | -
HMR_8482 | H+ + NADPH + oxidized thioredoxin → NADP+ + thioredoxin | mitochondria | 1.8.1.9 | TXNRD2 or TXNRD3 or TXNRD1 | -
HMR_8483 | dUTP + H2O → dUMP + H+ + PPi | nucleus | 3.6.1.23 | DUT | -
HMR_8485 | H2O + UDP → H+ + Pi + UMP | Golgi apparatus | 3.6.1.6 | CANT1 or ENTPD4 or ENTPD6 | -
HMR_8486 | adenosine + Pi ⇌ adenine + ribose-1-phosphate | cytosol | 2.4.2.1 | PNP | -
HMR_8487 | H2O + UMP → Pi + uridine | extracellular | 3.1.3.5 | NT5C3A | -
HMR_8488 | H2O + XTP → H+ + PPi + xanthosine-5-phosphate | cytosol | 3.6.1.19 | ITPA | -
HMR_8489 | H2O + ITP → H+ + IMP + PPi | cytosol | 3.6.1.19 | ITPA | -
HMR_4640 | ATP + dUMP → ADP + dUDP | mitochondria | 2.7.4.4, 2.7.4.9 | DTYMK | 13363863
HMR_6625 | ATP + deoxyuridine → ADP + dUMP + H+ | mitochondria | 2.7.1.21 | TK2 | -
HMR_6626 | dUMP + H2O → deoxyuridine + Pi | mitochondria | 3.1.3.- | NT5C or NT5M | -